AGORA2 Salmonella enterica subsp enterica serovar Newport str CVM 19593: Fluorobenzoate degradation
Organism: Salmonella enterica subsp enterica serovar Newport str CVM 19593
3 reactions and 1 gene.

1. 3-fluorocyclohexadiene-cis,cis-1,2-diol-1-carboxylate:NAD+oxidoreductase (decarboxylating) (3FCHDCOR)
   3-Fluorocyclohexadiene-cis,cis-1,2-diol-1-carboxylate + NAD+ => 3-Fluorocatechol + CO2 + NADH  (cytosol)
   Genes: WP_001112172.1

2. 4-fluorocyclohexadiene-cis,cis-1,2-diol-1-carboxylate:NAD+oxidoreductase (decarboxylating) (4FCHDCOR)
   4-Fluorocyclohexadiene-cis,cis-1,2-diol-1-carboxylate + NAD+ <=> 4-Fluorocatechol + CO2 + NADH  (cytosol)
   Genes: WP_001112172.1

3. 5-Fluorocyclohexadiene-cis,cis-1,2-diol-1-carboxylate:NAD+oxidoreductase (decarboxylating) (5FCHDCOR)
   5-Fluorocyclohexadiene-cis,cis-1,2-diol-1-carboxylate + NAD+ <=> 4-Fluorocatechol + CO2 + NADH  (cytosol)
   Genes: WP_001112172.1